Transport, periplasmatic in Salmonella enterica subsp enterica serovar Dublin str SL1438 (part 2 of 2)
Subsystem of AGORA2 Salmonella enterica subsp enterica serovar Dublin str SL1438, a genome-scale metabolic model of Salmonella enterica subsp enterica serovar Dublin str SL1438, version 2.01. It holds 442 reactions.

- Glycerol 3-phosphate [extracellular space] ⇌ Glycerol 3-phosphate [periplasm]. Glycerol 3-phosphate diffusion extracellular to periplasm, no gene assigned.
- ATP [cytosol] + Glycerol 3-phosphate [periplasm] + H2O [cytosol] → ADP [cytosol] + Glycerol 3-phosphate [cytosol] + H+ [cytosol] + phosphate [cytosol]. sn-Glycerol 3-phosphate transport via ABC system, periplasmatic (EC 3.6.3.20), no gene assigned.
- Glycerol 3-phosphate [periplasm] + H+ [periplasm] → Glycerol 3-phosphate [cytosol] + H+ [cytosol]. glycerol-3-phosphate transport in via proton symport irreversible, periplasmatic, no gene assigned.
- Gly-Cys [extracellular space] ⇌ Gly-Cys [periplasm]. Gly-Cys diffusion extracellular to periplasm, no gene assigned.
- ATP [cytosol] + Gly-Cys [periplasm] + H2O [cytosol] → ADP [cytosol] + Gly-Cys [cytosol] + H+ [cytosol] + phosphate [cytosol]. Gly-Cys ABC transporter, periplasmatic, no gene assigned.
- Glycerol [extracellular space] ⇌ Glycerol [periplasm]. Glycerol diffusion extracellular to periplasm, no gene assigned.
- Glycerol [cytosol] ⇌ Glycerol [periplasm]. Glycerol Transport via Channel, periplasmatic, no gene assigned.
- Glycyl-L-glutamine [extracellular space] ⇌ Glycyl-L-glutamine [periplasm]. Glycyl-L-glutamine diffusion extracellular to periplasm, no gene assigned.
- ATP [cytosol] + Glycyl-L-glutamine [periplasm] + H2O [cytosol] → ADP [cytosol] + Glycyl-L-glutamine [cytosol] + H+ [cytosol] + phosphate [cytosol]. Glycyl-L-glutamine transport via ABC system, periplasmatic, no gene assigned.
- Glycyl-L-glutamate [extracellular space] ⇌ Glycyl-L-glutamate [periplasm]. Glycyl-L-glutamate diffusion extracellular to periplasm, no gene assigned.
- ATP [cytosol] + Glycyl-L-glutamate [periplasm] + H2O [cytosol] → ADP [cytosol] + Glycyl-L-glutamate [cytosol] + H+ [cytosol] + phosphate [cytosol]. Glycyl-L-glutamate transport via ABC system, periplasmatic, no gene assigned.
- Glycylleucine [extracellular space] ⇌ Glycylleucine [periplasm]. Glycylleucine diffusion extracellular to periplasm, no gene assigned.
- Glycylleucine [periplasm] + H+ [periplasm] → Glycylleucine [cytosol] + H+ [cytosol]. Transport of Glycylleucine by the Apical Pept1 Amino Acid Transporters, periplasmatic, no gene assigned.
- Glycyl-L-methionine [extracellular space] ⇌ Glycyl-L-methionine [periplasm]. Glycyl-L-methionine diffusion extracellular to periplasm, no gene assigned.
- ATP [cytosol] + Glycyl-L-methionine [periplasm] + H2O [cytosol] → ADP [cytosol] + Glycyl-L-methionine [cytosol] + H+ [cytosol] + phosphate [cytosol]. Glycyl-L-methionine transport via ABC system, periplasmatic, no gene assigned.
- Glycylphenylalanine [extracellular space] ⇌ Glycylphenylalanine [periplasm]. Glycylphenylalanine diffusion extracellular to periplasm, no gene assigned.
- ATP [cytosol] + Glycylphenylalanine [periplasm] + H2O [cytosol] → ADP [cytosol] + Glycylphenylalanine [cytosol] + H+ [cytosol] + phosphate [cytosol]. Glycyl-L-phenylalanine transport via ABC system, periplasmatic, no gene assigned.
- Glycylproline [extracellular space] ⇌ Glycylproline [periplasm]. Glycylproline diffusion extracellular to periplasm, no gene assigned.
- ATP [cytosol] + Glycylproline [periplasm] + H2O [cytosol] → ADP [cytosol] + Glycylproline [cytosol] + H+ [cytosol] + phosphate [cytosol]. Glycyl-L-proline transport via ABC system, periplasmatic, no gene assigned.
- Glycyl-L-tyrosine [extracellular space] ⇌ Glycyl-L-tyrosine [periplasm]. Glycyl-L-tyrosine diffusion extracellular to periplasm, no gene assigned.
- ATP [cytosol] + Glycyl-L-tyrosine [periplasm] + H2O [cytosol] → ADP [cytosol] + Glycyl-L-tyrosine [cytosol] + H+ [cytosol] + phosphate [cytosol]. Glycyl-L-tyrosine transport via ABC system, periplasmatic, no gene assigned.
- Glycine [extracellular space] ⇌ Glycine [periplasm]. Glycine diffusion extracellular to periplasm, no gene assigned.
- Glycine [periplasm] + H+ [periplasm] ⇌ Glycine [cytosol] + H+ [cytosol]. Glycine Reversible Transport via Proton Symport, periplasmatic, no gene assigned.
- Guanosine [extracellular space] ⇌ Guanosine [periplasm]. Guanosine diffusion extracellular to periplasm, no gene assigned.
- Guanosine [periplasm] + H+ [periplasm] ⇌ Guanosine [cytosol] + H+ [cytosol]. Guanosine Transport in via Proton Symport Reversible, periplasmatic, no gene assigned.
- H2O [extracellular space] ⇌ H2O [periplasm]. Water diffusion extracellular to periplasm, no gene assigned.
- H2O [periplasm] ⇌ H2O [cytosol]. H2O Transport via Diffusion, periplasmatic, no gene assigned.
- Hydrogen sulfide [extracellular space] ⇌ Hydrogen sulfide [periplasm]. Hydrogen sulfide diffusion extracellular to periplasm, no gene assigned.
- Hydrogen sulfide [periplasm] ⇌ Hydrogen sulfide [cytosol]. h2s transport (diffusion), periplasmatic, no gene assigned.
- Hexadecanoate (n-C16:0) [extracellular space] ⇌ Hexadecanoate (n-C16:0) [periplasm]. Hexadecanoate (n-C16:0) diffusion extracellular to periplasm, no gene assigned.
- H+ [periplasm] + Hexadecanoate (n-C16:0) [periplasm] → H+ [cytosol] + Hexadecanoate (n-C16:0) [cytosol]. Hexadecanoate transport via proton symport, periplasmatic, no gene assigned.
- ATP [cytosol] + H2O [cytosol] + Hg2+ [cytosol] → ADP [cytosol] + H+ [cytosol] + Hg2+ [periplasm] + phosphate [cytosol]. Mercury (Hg+2) ABC transporter, periplasmatic, no gene assigned.
- Hg2+ [extracellular space] ⇌ Hg2+ [periplasm]. Hg2+ diffusion extracellular to periplasm, no gene assigned.
- L-histidine [extracellular space] ⇌ L-histidine [periplasm]. L-histidine diffusion extracellular to periplasm, no gene assigned.
- L-histidine [cytosol] ⇌ L-histidine [periplasm]. Transport of L-Histidine by Y+ Transporter, periplasmatic, no gene assigned.
- ATP [cytosol] + H2O [cytosol] + L-histidine [periplasm] → ADP [cytosol] + H+ [cytosol] + L-histidine [cytosol] + phosphate [cytosol]. L-histidine transport via ABC system, periplasmatic (EC 3.6.3.21), no gene assigned.
- H+ [periplasm] + L-histidine [periplasm] → H+ [cytosol] + L-histidine [cytosol]. L histidine transport in via proton symport, periplasmatic, no gene assigned.
- Hypoxanthine [extracellular space] ⇌ Hypoxanthine [periplasm]. Hypoxanthine diffusion extracellular to periplasm, no gene assigned.
- Hypoxanthine [periplasm] → Hypoxanthine [cytosol]. Hypoxanthine transport irreversible, periplasmatic, no gene assigned.
- H+ [extracellular space] ⇌ H+ [periplasm]. proton diffusion extracellular to periplasm, no gene assigned.
- L-Idonate [extracellular space] ⇌ L-Idonate [periplasm]. L-Idonate diffusion extracellular to periplasm, no gene assigned.
- H+ [periplasm] + L-Idonate [periplasm] ⇌ H+ [cytosol] + L-Idonate [cytosol]. L-idonate transport via proton symport, reversible, periplasmatic (EC 3.6.3), no gene assigned.
- L-isoleucine [extracellular space] ⇌ L-isoleucine [periplasm]. L-isoleucine diffusion extracellular to periplasm, no gene assigned.
- ATP [cytosol] + H2O [cytosol] + L-isoleucine [periplasm] → ADP [cytosol] + H+ [cytosol] + L-isoleucine [cytosol] + phosphate [cytosol]. L-isoleucine transport via ABC system, periplasmatic, no gene assigned.
- H+ [periplasm] + L-isoleucine [periplasm] ⇌ H+ [cytosol] + L-isoleucine [cytosol]. L-isoleucine reversible transport via proton symport, periplasmatic, no gene assigned.
- L-isoleucine [periplasm] + Sodium [periplasm] → L-isoleucine [cytosol] + Sodium [cytosol]. Transport of L-Isoleucine  via Sodium Symport, periplasmatic, no gene assigned.
- Inosine [extracellular space] ⇌ Inosine [periplasm]. Inosine diffusion extracellular to periplasm, no gene assigned.
- H+ [periplasm] + Inosine [periplasm] ⇌ H+ [cytosol] + Inosine [cytosol]. Inosine Transport in via Proton Symport, Reversible, periplasmatic, no gene assigned.
- Isoniazid [extracellular space] ⇌ Isoniazid [periplasm]. Isoniazid diffusion extracellular to periplasm, no gene assigned.
- Isoniazid [periplasm] ⇌ Isoniazid [cytosol]. Isoniazid permease, periplasmatic, no gene assigned.
- potassium [extracellular space] ⇌ potassium [periplasm]. potassium diffusion extracellular to periplasm, no gene assigned.
- potassium [periplasm] ⇌ potassium [cytosol]. potassium transport via uniport reversible (facilitated diffusion), periplasmatic, no gene assigned.
- H+ [periplasm] + potassium [cytosol] → H+ [cytosol] + potassium [periplasm]. potassium proton antiporter irreversible, periplasmatic, no gene assigned.
- D-lactate [extracellular space] ⇌ D-lactate [periplasm]. D-lactate diffusion extracellular to periplasm, no gene assigned.
- H+ [periplasm] + D-lactate [periplasm] ⇌ H+ [cytosol] + D-lactate [cytosol]. D-Lactate Transport via Proton Symport, periplasmatic, no gene assigned.
- L-lactate [extracellular space] ⇌ L-lactate [periplasm]. L-lactate diffusion extracellular to periplasm, no gene assigned.
- H+ [periplasm] + L-lactate [periplasm] ⇌ H+ [cytosol] + L-lactate [cytosol]. L-Lactate Reversible Transport via Proton Symport, periplasmatic, no gene assigned.
- L-leucine [extracellular space] ⇌ L-leucine [periplasm]. L-leucine diffusion extracellular to periplasm, no gene assigned.
- ATP [cytosol] + H2O [cytosol] + L-leucine [periplasm] → ADP [cytosol] + H+ [cytosol] + L-leucine [cytosol] + phosphate [cytosol]. L-leucine transport via ABC system, periplasmatic, no gene assigned.
- H+ [periplasm] + L-leucine [periplasm] ⇌ H+ [cytosol] + L-leucine [cytosol]. L-leucine reversible transport via proton symport, periplasmatic, no gene assigned.
- L-leucine [periplasm] + Sodium [periplasm] → L-leucine [cytosol] + Sodium [cytosol]. Transport of L-Leucine via Sodium Symport, periplasmatic, no gene assigned.
- Glycodeoxycholic Acid [extracellular space] ⇌ Glycodeoxycholic Acid [periplasm]. Glycodeoxycholic Acid diffusion extracellular to periplasm, no gene assigned.
- Maltohexaose [extracellular space] ⇌ Maltohexaose [periplasm]. Maltohexaose diffusion extracellular to periplasm, no gene assigned.
- ATP [cytosol] + H2O [cytosol] + Maltohexaose [periplasm] → ADP [cytosol] + H+ [cytosol] + Maltohexaose [cytosol] + phosphate [cytosol]. maltohexaose transport via ABC system, periplasmatic, no gene assigned.
- maltotriose [extracellular space] ⇌ maltotriose [periplasm]. maltotriose diffusion extracellular to periplasm, no gene assigned.
- ATP [cytosol] + H2O [cytosol] + maltotriose [periplasm] → ADP [cytosol] + H+ [cytosol] + maltotriose [cytosol] + phosphate [cytosol]. Maltotriose transport via ABC system, periplasmatic (EC 3.6.3), no gene assigned.
- Maltose [extracellular space] ⇌ Maltose [periplasm]. Maltose diffusion extracellular to periplasm, no gene assigned.
- ATP [cytosol] + H2O [cytosol] + Maltose [periplasm] → ADP [cytosol] + H+ [cytosol] + Maltose [cytosol] + phosphate [cytosol]. maltose transport via ABC system, periplasmatic (EC 3.6.3.19), no gene assigned.
- Maltose [periplasm] + Phosphoenolpyruvate [cytosol] → Maltose 6-phosphate [cytosol] + Pyruvate [cytosol]. maltose transport via PEP:Pyr PTS, periplasmatic, no gene assigned.
- L-malate [extracellular space] ⇌ L-malate [periplasm]. (S)-malate(2-) diffusion extracellular to periplasm, no gene assigned.
- L-malate [periplasm] + Sodium [periplasm] ⇌ L-malate [cytosol] + Sodium [cytosol]. na1[c]/malate symporter, periplasmatic, no gene assigned.
- H+ [periplasm] + L-malate [periplasm] ⇌ H+ [cytosol] + L-malate [cytosol]. L-malate reversible transport via proton symport, periplasmatic, no gene assigned.
- 2 H+ [periplasm] + L-malate [periplasm] → 2 H+ [cytosol] + L-malate [cytosol]. Malate transport via proton symport (2 H), periplasmatic, no gene assigned.
- D-Mannose 6-phosphate [extracellular space] ⇌ D-Mannose 6-phosphate [periplasm]. D-Mannose 6-phosphate diffusion extracellular to periplasm, no gene assigned.
- D-Mannose 6-phosphate [periplasm] + 2 phosphate [cytosol] → D-Mannose 6-phosphate [cytosol] + 2 phosphate [periplasm]. Mannose-6-phosphate transport via phosphate antiport, periplasmatic, no gene assigned.
- mannotriose (beta-1,4) [extracellular space] ⇌ mannotriose (beta-1,4) [periplasm]. mannotriose (beta-1,4) diffusion extracellular to periplasm, no gene assigned.
- ATP [cytosol] + H2O [cytosol] + mannotriose (beta-1,4) [periplasm] → ADP [cytosol] + H+ [cytosol] + mannotriose (beta-1,4) [cytosol] + phosphate [cytosol]. mannotriose transport via ABC transporter, periplasmatic, no gene assigned.
- D-Mannose [extracellular space] ⇌ D-Mannose [periplasm]. D-Mannose diffusion extracellular to periplasm, no gene assigned.
- ATP [cytosol] + H2O [cytosol] + D-Mannose [periplasm] → ADP [cytosol] + H+ [cytosol] + D-Mannose [cytosol] + phosphate [cytosol]. mannose transport via ABC transporter, periplasmatic, no gene assigned.
- D-Mannose [periplasm] + Phosphoenolpyruvate [cytosol] → D-Mannose 6-phosphate [cytosol] + Pyruvate [cytosol]. D-mannose transport via PEP:Pyr PTS, periplasmatic, no gene assigned.
- Melibiose [extracellular space] ⇌ Melibiose [periplasm]. Melibiose diffusion extracellular to periplasm, no gene assigned.
- ATP [cytosol] + H2O [cytosol] + Melibiose [periplasm] → ADP [cytosol] + H+ [cytosol] + Melibiose [cytosol] + phosphate [cytosol]. melibiose transport via ABC system (import), periplasmatic, no gene assigned.
- H+ [periplasm] + Melibiose [periplasm] ⇌ H+ [cytosol] + Melibiose [cytosol]. Melibiose transport in via symport, reversible, periplasmatic, no gene assigned.
- methanol [extracellular space] ⇌ methanol [periplasm]. methanol diffusion extracellular to periplasm, no gene assigned.
- methanol [periplasm] ⇌ methanol [cytosol]. Methanol Diffusion, periplasmatic, no gene assigned.
- L-methionyl-L-alanine [extracellular space] ⇌ L-methionyl-L-alanine [periplasm]. L-methionyl-L-alanine diffusion extracellular to periplasm, no gene assigned.
- ATP [cytosol] + H2O [cytosol] + L-methionyl-L-alanine [periplasm] → ADP [cytosol] + H+ [cytosol] + L-methionyl-L-alanine [cytosol] + phosphate [cytosol]. L-methionyl-L-alanine transport via ABC system, periplasmatic, no gene assigned.
- L-methionine-R-sulfoxide [extracellular space] ⇌ L-methionine-R-sulfoxide [periplasm]. L-methionine-R-sulfoxide diffusion extracellular to periplasm, no gene assigned.
- ATP [cytosol] + H2O [cytosol] + L-methionine-R-sulfoxide [periplasm] → ADP [cytosol] + H+ [cytosol] + L-methionine-R-sulfoxide [cytosol] + phosphate [cytosol]. L-methionine R-oxide transport via ABC system, periplasmatic, no gene assigned.
- L-Methionine Sulfoxide [extracellular space] ⇌ L-Methionine Sulfoxide [periplasm]. L-Methionine Sulfoxide diffusion extracellular to periplasm, no gene assigned.
- ATP [cytosol] + H2O [cytosol] + L-Methionine Sulfoxide [periplasm] → ADP [cytosol] + H+ [cytosol] + L-Methionine Sulfoxide [cytosol] + phosphate [cytosol]. L-methionine S-oxide transport via ABC system, periplasmatic, no gene assigned.
- D-Methionine [extracellular space] ⇌ D-Methionine [periplasm]. D-Methionine diffusion extracellular to periplasm, no gene assigned.
- ATP [cytosol] + H2O [cytosol] + D-Methionine [periplasm] → ADP [cytosol] + H+ [cytosol] + D-Methionine [cytosol] + phosphate [cytosol]. D-methionine transport via ABC system, periplasmatic, no gene assigned.
- L-methionine [extracellular space] ⇌ L-methionine [periplasm]. L-methionine diffusion extracellular to periplasm, no gene assigned.
- ATP [cytosol] + H2O [cytosol] + L-methionine [periplasm] → ADP [cytosol] + H+ [cytosol] + L-methionine [cytosol] + phosphate [cytosol]. L-methionine transport via ABC system, periplasmatic, no gene assigned.
- magnesium [extracellular space] ⇌ magnesium [periplasm]. magnesium diffusion extracellular to periplasm, no gene assigned.
- ATP [cytosol] + H2O [cytosol] + magnesium [periplasm] → ADP [cytosol] + H+ [cytosol] + magnesium [cytosol] + phosphate [cytosol]. magnesium transport via ABC system, periplasmatic, no gene assigned.
- magnesium [cytosol] ⇌ magnesium [periplasm]. magnesium transport in/out via permease (no H+), periplasmatic, no gene assigned.
- Menaquinone 8 [cytosol] ⇌ Menaquinone 8 [periplasm]. Menaquinone Secretion/ Uptake (Menaquinone 8), periplasmatic, no gene assigned.
- Menaquinone 8 [extracellular space] ⇌ Menaquinone 8 [periplasm]. Menaquinone 8 diffusion extracellular to periplasm, no gene assigned.
- Mn2+ [extracellular space] ⇌ Mn2+ [periplasm]. Mn2+ diffusion extracellular to periplasm, no gene assigned.
- ATP [cytosol] + H2O [cytosol] + Mn2+ [periplasm] → ADP [cytosol] + H+ [cytosol] + Mn2+ [cytosol] + phosphate [cytosol]. manganese transport via ABC system, periplasmatic, no gene assigned.
- H+ [periplasm] + Mn2+ [periplasm] → H+ [cytosol] + Mn2+ [cytosol]. manganese transport in via proton symport, periplasmatic, no gene assigned.
- D-Mannitol [extracellular space] ⇌ D-Mannitol [periplasm]. D-Mannitol diffusion extracellular to periplasm, no gene assigned.
- D-Mannitol [periplasm] + Phosphoenolpyruvate [cytosol] → D-Mannitol 1-phosphate [cytosol] + Pyruvate [cytosol]. mannitol transport via PEP:Pyr PTS, periplasmatic, no gene assigned.
- Sodium [extracellular space] ⇌ Sodium [periplasm]. Sodium diffusion extracellular to periplasm, no gene assigned.
- H+ [periplasm] + Sodium [cytosol] → H+ [cytosol] + Sodium [periplasm]. sodium transport out via proton antiport, periplasmatic, no gene assigned.
- Nitrosochloramphenicol [extracellular space] ⇌ Nitrosochloramphenicol [periplasm]. Nitrosochloramphenicol diffusion extracellular to periplasm, no gene assigned.
- Ammonium [periplasm] ⇌ Ammonium [cytosol]. Transport of Ammonium ion, periplasmatic, no gene assigned.
- Ammonium [extracellular space] ⇌ Ammonium [periplasm]. Ammonium diffusion extracellular to periplasm, no gene assigned.
- nickel [extracellular space] ⇌ nickel [periplasm]. nickel diffusion extracellular to periplasm, no gene assigned.
- ATP [cytosol] + H2O [cytosol] + nickel [periplasm] → ADP [cytosol] + H+ [cytosol] + nickel [cytosol] + phosphate [cytosol]. nickel transport via ABC system, periplasmatic, no gene assigned.
- NMN [extracellular space] ⇌ NMN [periplasm]. NMN diffusion extracellular to periplasm, no gene assigned.
- NMN [periplasm] → NMN [cytosol]. NMN permease, periplasmatic, no gene assigned.
- Nitrite [extracellular space] ⇌ Nitrite [periplasm]. Nitrite diffusion extracellular to periplasm, no gene assigned.
- H+ [periplasm] + Nitrite [periplasm] → H+ [cytosol] + Nitrite [cytosol]. nitrite transport in via proton symport, irreversible, periplasmatic, no gene assigned.
- Nitrite [cytosol] + Nitrate [periplasm] → Nitrite [periplasm] + Nitrate [cytosol]. nitrate transport in via nitrite antiport, periplasmatic, no gene assigned.
- Nitrate [extracellular space] ⇌ Nitrate [periplasm]. Nitrate diffusion extracellular to periplasm, no gene assigned.
- H+ [periplasm] + Nitrate [periplasm] → H+ [cytosol] + Nitrate [cytosol]. nitrate transport in via proton symport, periplasmatic, no gene assigned.
- Nitrazepam, Benzalin, Neozepam [extracellular space] ⇌ Nitrazepam, Benzalin, Neozepam [periplasm]. Nitrazepam, Benzalin, Neozepam diffusion extracellular to periplasm, no gene assigned.
- O2 [periplasm] → O2 [cytosol]. O2 transport in via diffusion, periplasmatic, no gene assigned.
- O2 [extracellular space] ⇌ O2 [periplasm]. O2 diffusion extracellular to periplasm, no gene assigned.
- Oxaloacetate [extracellular space] ⇌ Oxaloacetate [periplasm]. Oxaloacetate diffusion extracellular to periplasm (EC 5.3.2.2), no gene assigned.
- H+ [periplasm] + Oxaloacetate [periplasm] ⇌ H+ [cytosol] + Oxaloacetate [cytosol]. Oxaloacetate transport in via proton symport reversible, periplasmatic, no gene assigned.
- octadecanoate (n-C18:0) [extracellular space] ⇌ octadecanoate (n-C18:0) [periplasm]. octadecanoate (n-C18:0) diffusion extracellular to periplasm, no gene assigned.
- H+ [periplasm] + octadecanoate (n-C18:0) [periplasm] → H+ [cytosol] + octadecanoate (n-C18:0) [cytosol]. Octadecanoate transport via proton symport, periplasmatic, no gene assigned.
- oxalate(2-) [cytosol] → oxalate(2-) [periplasm]. Oxalate secretion by diffusion, periplasmatic, no gene assigned.
- oxalate(2-) [extracellular space] ⇌ oxalate(2-) [periplasm]. oxalate(2-) diffusion extracellular to periplasm, no gene assigned.
- Lead [extracellular space] ⇌ Lead [periplasm]. Lead diffusion extracellular to periplasm, no gene assigned.
- ATP [cytosol] + H2O [cytosol] + Lead [cytosol] → ADP [cytosol] + H+ [cytosol] + Lead [periplasm] + phosphate [cytosol]. Lead (Pb+2) ABC transporter, periplasmatic, no gene assigned.
- p-Cresol [extracellular space] ⇌ p-Cresol [periplasm]. p-Cresol diffusion extracellular to periplasm, no gene assigned.
- H+ [periplasm] + p-Cresol [periplasm] ⇌ H+ [cytosol] + p-Cresol [cytosol]. p-cresol transport via proton symport, periplasmatic, no gene assigned.
- Protoheme [extracellular space] ⇌ Protoheme [periplasm]. Protoheme diffusion extracellular to periplasm, no gene assigned.
- ATP [cytosol] + H2O [cytosol] + Protoheme [periplasm] → ADP [cytosol] + H+ [cytosol] + Protoheme [cytosol] + phosphate [cytosol]. Heme transport via ABC system, periplasmatic, no gene assigned.
- L-phenylalanine [extracellular space] ⇌ L-phenylalanine [periplasm]. L-phenylalanine diffusion extracellular to periplasm, no gene assigned.
- H+ [periplasm] + L-phenylalanine [periplasm] → H+ [cytosol] + L-phenylalanine [cytosol]. L-phenylalanine transport via proton symport, periplasmatic, no gene assigned.
- L-phenylalanine [periplasm] ⇌ L-phenylalanine [cytosol]. Transport of L-Phenylalanine  via Diffusion, periplasmatic, no gene assigned.
- Pimelate [extracellular space] ⇌ Pimelate [periplasm]. Pimelate diffusion extracellular to periplasm, no gene assigned.
- Pimelate [periplasm] ⇌ Pimelate [cytosol]. pimelate transport via diffusion, reversible, periplasmatic, no gene assigned.
- ATP [cytosol] + H2O [cytosol] + phosphate [periplasm] → ADP [cytosol] + H+ [cytosol] + 2 phosphate [cytosol]. phosphate transport via ABC system, periplasmatic, no gene assigned.
- H+ [periplasm] + phosphate [periplasm] → H+ [cytosol] + phosphate [cytosol]. PIt6b irreversible, periplasmatic, no gene assigned.
- 3 Sodium [periplasm] + phosphate [periplasm] → 3 Sodium [cytosol] + phosphate [cytosol]. PIt7ir, periplasmatic, no gene assigned.
- phosphate [extracellular space] ⇌ phosphate [periplasm]. hydrogenphosphate diffusion extracellular to periplasm, no gene assigned.
- (R)-Pantothenate [extracellular space] ⇌ (R)-Pantothenate [periplasm]. (R)-Pantothenate diffusion extracellular to periplasm, no gene assigned.
- Sodium [periplasm] + (R)-Pantothenate [periplasm] → Sodium [cytosol] + (R)-Pantothenate [cytosol]. Pantothenate sodium symporter, periplasmatic, no gene assigned.
- H+ [cytosol] + Propionate [cytosol] ⇌ H+ [periplasm] + Propionate [periplasm]. Propionate transport via proton symport reversible, periplasmatic, no gene assigned.
- Propionate [extracellular space] ⇌ Propionate [periplasm]. propionate diffusion extracellular to periplasm, no gene assigned.
- Diphosphate [cytosol] → Diphosphate [periplasm]. Diphosphate exporter, periplasmatic, no gene assigned.
- Diphosphate [extracellular space] ⇌ Diphosphate [periplasm]. Diphosphate diffusion extracellular to periplasm, no gene assigned.
- Phenylpropanoate [extracellular space] ⇌ Phenylpropanoate [periplasm]. Phenylpropanoate diffusion extracellular to periplasm, no gene assigned.
- H+ [periplasm] + Phenylpropanoate [periplasm] ⇌ H+ [cytosol] + Phenylpropanoate [cytosol]. 3-phenylpropionate transport via proton symport, reversible, periplasmatic, no gene assigned.
- L-proline [extracellular space] ⇌ L-proline [periplasm]. L-proline diffusion extracellular to periplasm, no gene assigned.
- L-proline [periplasm] ⇌ L-proline [cytosol]. Transport of Proline via Pat4, periplasmatic, no gene assigned.
- ATP [cytosol] + H2O [cytosol] + L-proline [periplasm] → ADP [cytosol] + H+ [cytosol] + phosphate [cytosol] + L-proline [cytosol]. L-proline transport via ABC system, periplasmatic, no gene assigned.
- H+ [periplasm] + L-proline [periplasm] → H+ [cytosol] + L-proline [cytosol]. L proline transport in via proton symport, periplasmatic, no gene assigned.
- Sodium [periplasm] + L-proline [periplasm] → Sodium [cytosol] + L-proline [cytosol]. Na+/Proline-L Symporter, periplasmatic, no gene assigned.
- Putrescine [extracellular space] ⇌ Putrescine [periplasm]. Putrescine diffusion extracellular to periplasm, no gene assigned.
- ATP [cytosol] + H2O [cytosol] + Putrescine [periplasm] → ADP [cytosol] + H+ [cytosol] + phosphate [cytosol] + Putrescine [cytosol]. Putrescine-ABC transport, periplasmatic (EC 3.6.3.31), no gene assigned.
- H+ [periplasm] + Putrescine [periplasm] → H+ [cytosol] + Putrescine [cytosol]. putrescine transport in via proton symport, periplasmatic, no gene assigned.
- Pyruvate [extracellular space] ⇌ Pyruvate [periplasm]. pyruvate diffusion extracellular to periplasm, no gene assigned.
- D-ribose [extracellular space] ⇌ D-ribose [periplasm]. D-ribose diffusion extracellular to periplasm, no gene assigned.
- ATP [cytosol] + H2O [cytosol] + D-ribose [periplasm] → ADP [cytosol] + H+ [cytosol] + phosphate [cytosol] + D-ribose [cytosol]. D-ribose transport via ABC system, periplasmatic (EC 3.6.3.17), no gene assigned.
- ATP [cytosol] + H2O [cytosol] + D-ribose [cytosol] → ADP [cytosol] + H+ [cytosol] + phosphate [cytosol] + D-ribose [periplasm]. D-ribose transport out via ABC system, periplasmatic, no gene assigned.
- L-Rhamnose [extracellular space] ⇌ L-Rhamnose [periplasm]. L-Rhamnose diffusion extracellular to periplasm, no gene assigned.
- H+ [periplasm] + L-Rhamnose [periplasm] ⇌ H+ [cytosol] + L-Rhamnose [cytosol]. L-rhamnose transport via proton symport, periplasmatic, no gene assigned.
- Salicin [extracellular space] ⇌ Salicin [periplasm]. Salicin diffusion extracellular to periplasm, no gene assigned.
- Phosphoenolpyruvate [cytosol] + Salicin [periplasm] → Pyruvate [cytosol] + Salicin 6-phosphate [cytosol]. salicin transport via PEP:Pyr PTS, periplasmatic, no gene assigned.
- D-glucitol [extracellular space] ⇌ D-glucitol [periplasm]. D-glucitol diffusion extracellular to periplasm, no gene assigned.
- Phosphoenolpyruvate [cytosol] + D-glucitol [periplasm] → Pyruvate [cytosol] + D-Sorbitol 6-phosphate [cytosol]. D sorbitol transport via PEPPyr PTS, periplasmatic, no gene assigned.
- H+ [periplasm] + D-glucitol [periplasm] ⇌ H+ [cytosol] + D-glucitol [cytosol]. D sorbitol transport in via proton symport, periplasmatic, no gene assigned.
- selenite [extracellular space] ⇌ selenite [periplasm]. selenite diffusion extracellular to periplasm, no gene assigned.
- selenate [extracellular space] ⇌ selenate [periplasm]. selenate diffusion extracellular to periplasm, no gene assigned.
- D-serine [extracellular space] ⇌ D-serine [periplasm]. D-serine diffusion extracellular to periplasm, no gene assigned.
- H+ [periplasm] + D-serine [periplasm] ⇌ H+ [cytosol] + D-serine [cytosol]. d_Serine transport via proton symport, periplasmatic, no gene assigned.
- L-serine [extracellular space] ⇌ L-serine [periplasm]. L-serine diffusion extracellular to periplasm, no gene assigned.
- H+ [periplasm] + L-serine [periplasm] → H+ [cytosol] + L-serine [cytosol]. Major Facilitator (Mfs) Tcdb:2.A.18.8.1, periplasmatic, no gene assigned.
- L-serine [periplasm] ⇌ L-serine [cytosol]. Major Facilitator (Mfs) Tcdb:2.A.1.44.1, periplasmatic, no gene assigned.
- Siroheme [extracellular space] ⇌ Siroheme [periplasm]. Siroheme diffusion extracellular to periplasm, no gene assigned.
- ATP [cytosol] + H2O [cytosol] + Siroheme [periplasm] → ADP [cytosol] + H+ [cytosol] + phosphate [cytosol] + Siroheme [cytosol]. Siroheme transport via ABC system, periplasmatic, no gene assigned.
- sulfate [extracellular space] ⇌ sulfate [periplasm]. sulfate diffusion extracellular to periplasm, no gene assigned.
- ATP [cytosol] + H2O [cytosol] + sulfate [periplasm] → ADP [cytosol] + H+ [cytosol] + phosphate [cytosol] + sulfate [cytosol]. sulfate transport via ABC system, periplasmatic (EC 3.6.3.25), no gene assigned.
- Spermidine [extracellular space] ⇌ Spermidine [periplasm]. Spermidine diffusion extracellular to periplasm, no gene assigned.
- ATP [cytosol] + H2O [cytosol] + Spermidine [periplasm] → ADP [cytosol] + H+ [cytosol] + phosphate [cytosol] + Spermidine [cytosol]. spermidine transport via ABC system, periplasmatic (EC 3.6.3.31), no gene assigned.
- Sucrose [extracellular space] ⇌ Sucrose [periplasm]. Sucrose diffusion extracellular to periplasm, no gene assigned.
- Phosphoenolpyruvate [cytosol] + Sucrose [periplasm] → Pyruvate [cytosol] + Sucrose 6-phosphate [cytosol]. sucrose transport via PEP:Pyr PTS, periplasmatic, no gene assigned.
- Taurine [extracellular space] ⇌ Taurine [periplasm]. Taurine diffusion extracellular to periplasm, no gene assigned.
- taurocholate [extracellular space] ⇌ taurocholate [periplasm]. Taurocholate diffusion extracellular to periplasm, no gene assigned.
- taurochenodeoxycholate [extracellular space] ⇌ taurochenodeoxycholate [periplasm]. taurochenodeoxycholate diffusion extracellular to periplasm, no gene assigned.
- Taurodeoxycholic acid [extracellular space] ⇌ Taurodeoxycholic acid [periplasm]. Taurodeoxycholic acid diffusion extracellular to periplasm, no gene assigned.
- Thiamin [extracellular space] ⇌ Thiamin [periplasm]. Thiamin diffusion extracellular to periplasm, no gene assigned.
- ATP [cytosol] + H2O [cytosol] + Thiamin [periplasm] → ADP [cytosol] + H+ [cytosol] + phosphate [cytosol] + Thiamin [cytosol]. thiamine transport via ABC system, periplasmatic, no gene assigned.
- L-threonine [extracellular space] ⇌ L-threonine [periplasm]. L-threonine diffusion extracellular to periplasm, no gene assigned.
- H+ [periplasm] + L-threonine [periplasm] ⇌ H+ [cytosol] + L-threonine [cytosol]. L-threonine reversible transport via proton symport, periplasmatic, no gene assigned.
- Thymidine [extracellular space] ⇌ Thymidine [periplasm]. Thymidine diffusion extracellular to periplasm, no gene assigned.
- H+ [periplasm] + Thymidine [periplasm] ⇌ H+ [cytosol] + Thymidine [cytosol]. Thymidine Transport in via Proton Symport Reversible, periplasmatic, no gene assigned.
- Trimethylamine N-oxide [extracellular space] ⇌ Trimethylamine N-oxide [periplasm]. Trimethylamine N-oxide diffusion extracellular to periplasm, no gene assigned.
- trimethylamine [extracellular space] ⇌ trimethylamine [periplasm]. trimethylamine diffusion extracellular to periplasm, no gene assigned.
- Trehalose [extracellular space] ⇌ Trehalose [periplasm]. Trehalose diffusion extracellular to periplasm, no gene assigned.
- Phosphoenolpyruvate [cytosol] + Trehalose [periplasm] → Pyruvate [cytosol] + alpha,alpha-Trehalose 6-phosphate [cytosol]. trehalose transport via PEP:Pyr PTS, periplasmatic (EC 2.7.1.69), no gene assigned.
- L-tryptophan [extracellular space] ⇌ L-tryptophan [periplasm]. L-tryptophan diffusion extracellular to periplasm, no gene assigned.
- H+ [periplasm] + L-tryptophan [periplasm] ⇌ H+ [cytosol] + L-tryptophan [cytosol]. L-tryptophan reversible transport via proton symport, periplasmatic, no gene assigned.
- thiosulfate(2-) [extracellular space] ⇌ thiosulfate(2-) [periplasm]. thiosulfate(2-) diffusion extracellular to periplasm, no gene assigned.
- ATP [cytosol] + H2O [cytosol] + thiosulfate(2-) [periplasm] → ADP [cytosol] + H+ [cytosol] + phosphate [cytosol] + thiosulfate(2-) [cytosol]. thiosulfate transport via ABC system, periplasmatic (EC 3.6.3.25), no gene assigned.
- tetradecanoate (n-C14:0) [extracellular space] ⇌ tetradecanoate (n-C14:0) [periplasm]. tetradecanoate (n-C14:0) diffusion extracellular to periplasm, no gene assigned.
- H+ [periplasm] + tetradecanoate (n-C14:0) [periplasm] → H+ [cytosol] + tetradecanoate (n-C14:0) [cytosol]. Tetradecanoate transport via proton symport, periplasmatic, no gene assigned.
- L-tyrosine [extracellular space] ⇌ L-tyrosine [periplasm]. L-tyrosine diffusion extracellular to periplasm, no gene assigned.
- H+ [periplasm] + L-tyrosine [periplasm] ⇌ H+ [cytosol] + L-tyrosine [cytosol]. L-tyrosine reversible transport via proton symport, periplasmatic, no gene assigned.
- uracil [extracellular space] ⇌ uracil [periplasm]. uracil diffusion extracellular to periplasm, no gene assigned.
- H+ [periplasm] + uracil [periplasm] → H+ [cytosol] + uracil [cytosol]. uracil transport in via proton symport, periplasmatic, no gene assigned.
- Uridine [extracellular space] ⇌ Uridine [periplasm]. Uridine diffusion extracellular to periplasm, no gene assigned.
- H+ [periplasm] + Uridine [periplasm] ⇌ H+ [cytosol] + Uridine [cytosol]. Uridine Transport in via Proton Symport Reversible, periplasmatic, no gene assigned.
- L-valine [extracellular space] ⇌ L-valine [periplasm]. L-valine diffusion extracellular to periplasm, no gene assigned.
- ATP [cytosol] + H2O [cytosol] + L-valine [periplasm] → ADP [cytosol] + H+ [cytosol] + phosphate [cytosol] + L-valine [cytosol]. L-valine transport via ABC system, periplasmatic, no gene assigned.
- H+ [periplasm] + L-valine [periplasm] ⇌ H+ [cytosol] + L-valine [cytosol]. L-valine reversible transport via proton symport, periplasmatic, no gene assigned.
- Sodium [periplasm] + L-valine [periplasm] → Sodium [cytosol] + L-valine [cytosol]. L-Valine Transport in via Sodium Symport, periplasmatic, no gene assigned.
- Xanthine [extracellular space] ⇌ Xanthine [periplasm]. Xanthine diffusion extracellular to periplasm, no gene assigned.
- H+ [periplasm] + Xanthine [periplasm] → H+ [cytosol] + Xanthine [cytosol]. xanthine transport in via proton symport, periplasmatic, no gene assigned.
- xanthosine [extracellular space] ⇌ xanthosine [periplasm]. xanthosine diffusion extracellular to periplasm, no gene assigned.
- H+ [periplasm] + xanthosine [periplasm] ⇌ H+ [cytosol] + xanthosine [cytosol]. Xanthosine transport via proton symport (periplasm), periplasmatic, no gene assigned.
- aldehydo-D-xylose [extracellular space] ⇌ aldehydo-D-xylose [periplasm]. aldehydo-D-xylose diffusion extracellular to periplasm, no gene assigned.
- ATP [cytosol] + H2O [cytosol] + aldehydo-D-xylose [periplasm] → ADP [cytosol] + H+ [cytosol] + phosphate [cytosol] + aldehydo-D-xylose [cytosol]. D-xylose transport via ABC system, periplasmatic, no gene assigned.
- Zinc [extracellular space] ⇌ Zinc [periplasm]. Zinc diffusion extracellular to periplasm, no gene assigned.
- ATP [cytosol] + H2O [cytosol] + Zinc [periplasm] → ADP [cytosol] + H+ [cytosol] + phosphate [cytosol] + Zinc [cytosol]. zinc transport via ABC system, periplasmatic (EC 3.6.3.5), no gene assigned.